AGORA 1.03 Alistipes shahii WAL 8301: Pentose and glucuronate interconversions
Organism: Alistipes shahii WAL 8301
11 reactions and 15 genes.

1. arabinose-5-phosphate isomerase, EC 5.3.1.13
   D-ribulose 5-phosphate(2-) ⇌ D-Arabinose 5-phosphate  (cytosol)
   Genes: g.3099.peg.699 or g.3099.peg.1933

2. L-arabinose isomerase, EC 5.3.1.4, 5.3.1.5
   L-arabinose ⇌ L-Ribulose  (cytosol)
   Genes: g.3099.peg.461 or g.3099.peg.1714

3. glucuronate isomerase (D-glucuronate), EC 5.3.1.12
   D-glucuronate ⇌ D-Fructuronate  (cytosol)
   Genes: g.3099.peg.953

4. Mannonate oxidoreductase, EC 1.1.1.57
   D-Mannonate + Nicotinamide adenine dinucleotide ⇌ D-Fructuronate + proton + Nicotinamide adenine dinucleotide - reduced  (cytosol)
   Genes: g.3099.peg.1269

5. glucuronate isomerase (D-galacturonate), EC 5.3.1.12
   D-Galacturonate ⇌ D-Tagaturonate  (cytosol)
   Genes: g.3099.peg.953

6. tagaturonate reductase, EC 1.1.1.58
   D-Altronate + Nicotinamide adenine dinucleotide ⇌ proton + Nicotinamide adenine dinucleotide - reduced + D-Tagaturonate  (cytosol)
   Genes: g.3099.peg.385

7. D-mannonate hydrolyase, EC 4.2.1.8
   D-Mannonate → 2-Dehydro-3-deoxy-D-gluconate + Water  (cytosol)
   Genes: g.3099.peg.1673

8. L-ribulose-5-phosphate 3-epimerase
   L-Ribulose 5-phosphate ⇌ L-Xylulose 5-phosphate  (cytosol)
   Genes: 717959.3.peg.452

9. L-ribulose-phosphate 4-epimerase, EC 5.1.3.4
   L-Ribulose 5-phosphate ⇌ D-xylulose 5-phosphate(2-)  (cytosol)
   Genes: g.3099.peg.2306 or g.3099.peg.1862 or g.3099.peg.737

10. UDPglucoseNAD+ oxidoreductase
   Water + 2 Nicotinamide adenine dinucleotide + UDPglucose ⇌ 3 proton + 2 Nicotinamide adenine dinucleotide - reduced + UDP-D-glucuronate  (cytosol)
   Genes: g.3099.peg.103 or g.3099.peg.2912

11. xylose isomerase, EC 5.3.1.5
   aldehydo-D-xylose ⇌ D-xylulose  (cytosol)
   Genes: g.3099.peg.2353

Genes: g.3099.peg.699, g.3099.peg.1933, g.3099.peg.461, g.3099.peg.1714, g.3099.peg.953, g.3099.peg.1269, g.3099.peg.1673, 717959.3.peg.452, g.3099.peg.2306, g.3099.peg.1862, g.3099.peg.737, g.3099.peg.385, g.3099.peg.103, g.3099.peg.2912, g.3099.peg.2353